A KEGG organism pathway
Organism: Cutibacterium acnes 6609 (Prokaryotes > Bacteria > Actinomycetota > Cutibacterium)
Projected from a reference pathway through KEGG orthologs, so not all of it need apply to this organism.

Genes:
  rpoB (TIB1ST10_09625): DNA-directed RNA polymerase subunit beta [K03043; EC 2.7.7.6]
  TIB1ST10_09620: DNA-directed RNA polymerase subunit beta' [K03046; EC 2.7.7.6]
  TIB1ST10_09360: DNA-directed RNA polymerase subunit alpha [K03040; EC 2.7.7.6]
  rpoZ (TIB1ST10_06115): DNA-directed RNA polymerase subunit omega [K03060; EC 2.7.7.6]

The pathway described above: RNA polymerase - Cutibacterium acnes 6609
KEGG pathway pcn03020
Class: Genetic Information Processing > Transcription
